Penicillin and cephalosporin biosynthesis in Burkholderia cenocepacia (strain AU 1054)
Subsystem of Path2Models BMID000000141218, a genome-scale metabolic model of Burkholderia cenocepacia (strain AU 1054). It holds 2 reactions and 5 genes.
The model assigns no subsystems; reactions are grouped by the KEGG pathway of their KEGG reaction, so a group may be only a fragment of its pathway. Arrows are two-way because the pipeline did not curate directions.

1. Penicillin hydrolase (MNXR60099_i), EC 3.5.2.6
   H2O + penicillin <=> penicilloic acid  (intracellular)
   Genes: Bcen_3438 or Bcen_3769 or Bcen_4788 or Bcen_5713

2. Acyl-CoA:isopenicillin N N-acyltransferase (MNXR60098_i), EC 2.3.1.164
   CoA + L-2-aminoadipate + penicillin <=> isopenicillin N(1-) + H2O + acyl-CoA  (intracellular)
   Genes: Bcen_4281

Genes: Bcen_3438, Bcen_3769, Bcen_4788, Bcen_5713, Bcen_4281